One subsystem of SRR22360819_bin.13 (ParkinsonLab/Chicken_microbiome), a genome-scale metabolic model of an organism or community that the file does not name: 44 reactions and 4 genes.

1. Butyryl-[acyl-carrier protein]:malonyl-CoA C-acyltransferase(decarboxylating, oxoacyl- and enoyl-reducing), EC 1.3.1.9
   H+ + NADH + But-2-enoyl-[acyl-carrier protein] => NAD + Butyryl-ACP  (cytosol)
   Genes: k141_21677_755_18
   KEGG R04429; MetaNetX MNXR108883

2. butyryl-[acyl-carrier protein]:malonyl-[acyl-carrier-protein] C-acyltransferase (decarboxylating), EC 2.3.1.179, 2.3.1.41
   H+ + Butyryl-ACP + Malonyl-acyl-carrierprotein- => CO2 + 3-Oxohexanoyl-[acp] + ACP  (cytosol)
   Genes: k141_21677_2006_1065 or k141_9201_3283_2060
   KEGG R04952; MetaNetX MNXR109245

3. (3R)-3-Hydroxyhexanoyl-[acyl-carrier-protein]:NADP+ oxidoreductase, EC 1.1.1.100
   NADP + D-3-Hydroxyhexanoyl-[acp] <=> H+ + NADPH + 3-Oxohexanoyl-[acp]  (cytosol)
   Genes: k141_9201_4581_3847
   KEGG R04953; MetaNetX MNXR94952

4. Tetradecanoyl-[acyl-carrier protein]:malonyl-CoA C-acyltransferase(decarboxylating, oxoacyl- and enoyl-reducing), EC 1.3.1.9
   H+ + NADH + (2E)-Tetradecenoyl-[acp] => NAD + Myristoyl-ACP  (cytosol)
   Genes: k141_21677_755_18
   KEGG R04966; MetaNetX MNXR109255

5. Tetradecanoyl-[acyl-carrier protein]:malonyl-[acyl-carrier-protein] C-acyltransferase (decarboxylating), EC 2.3.1.179, 2.3.1.41
   H+ + Myristoyl-ACP + Malonyl-acyl-carrierprotein- => CO2 + 3-oxohexadecanoyl-acp + ACP  (cytosol)
   Genes: k141_21677_2006_1065 or k141_9201_3283_2060
   KEGG R04968; MetaNetX MNXR109257

6. (3R)-3-Hydroxypalmitoyl-[acyl-carrier-protein]:NADP+ oxidoreductase, EC 1.1.1.100
   NADP + R-3-hydroxypalmitoyl-acyl-carrierprotein- <=> H+ + NADPH + 3-oxohexadecanoyl-acp  (cytosol)
   Genes: k141_9201_4581_3847
   KEGG R04543; MetaNetX MNXR94946

7. Dodecanoyl-[acyl-carrier protein]:malonyl-CoA C-acyltransferase(decarboxylating, oxoacyl- and enoyl-reducing), EC 1.3.1.9
   H+ + NADH + (2E)-Dodecenoyl-[acp] => NAD + Dodecanoyl-ACP  (cytosol)
   Genes: k141_21677_755_18
   KEGG R04724; MetaNetX MNXR109080

8. dodecanoyl-[acyl-carrier-protein]:malonyl-[acyl-carrier-protein] C-acyltransferase (decarboxylating), EC 2.3.1.179, 2.3.1.41
   H+ + Dodecanoyl-ACP + Malonyl-acyl-carrierprotein- => CO2 + 3-oxotetradecanoyl-acp + ACP  (cytosol)
   Genes: k141_21677_2006_1065 or k141_9201_3283_2060
   KEGG R04726; MetaNetX MNXR109082

9. (3R)-3-Hydroxytetradecanoyl-[acyl-carrier-protein]:NADP+ oxidoreductase, EC 1.1.1.100
   NADP + HMA <=> H+ + NADPH + 3-oxotetradecanoyl-acp  (cytosol)
   Genes: k141_9201_4581_3847
   KEGG R04566; MetaNetX MNXR94944

10. Octanoyl-[acyl-carrier protein]:malonyl-CoA C-acyltransferase(decarboxylating, oxoacyl- and enoyl-reducing), EC 1.3.1.9
   H+ + NADH + (2E)-Octenoyl-[acp] => NAD + Octanoyl-ACP  (cytosol)
   Genes: k141_21677_755_18
   KEGG R04958; MetaNetX MNXR109249

11. Octanoyl-[acyl-carrier protein]:malonyl-[acyl-carrier-protein] C-acyltransferase (decarboxylating), EC 2.3.1.179, 2.3.1.41
   H+ + Octanoyl-ACP + Malonyl-acyl-carrierprotein- => CO2 + 3-oxodecanoyl-acp + ACP  (cytosol)
   Genes: k141_21677_2006_1065 or k141_9201_3283_2060
   KEGG R04960; MetaNetX MNXR109251

12. (3R)-3-Hydroxydecanoyl-[acyl-carrier-protein]:NADP+ oxidoreductase, EC 1.1.1.100
   H+ + NADPH + 3-oxodecanoyl-acp => NADP + (R)-3-Hydroxydecanoyl-[acyl-carrier protein]  (cytosol)
   Genes: k141_9201_4581_3847
   KEGG R04534; MetaNetX MNXR94941

13. Hexanoyl-[acyl-carrier protein]:malonyl-CoA C-acyltransferase(decarboxylating, oxoacyl- and enoyl-reducing), EC 1.3.1.9
   H+ + NADH + (2E)-Hexenoyl-[acp] => NAD + Hexanoyl-ACP  (cytosol)
   Genes: k141_21677_755_18
   KEGG R04955; MetaNetX MNXR109246

14. hexanoyl-[acyl-carrier protein]:malonyl-[acyl-carrier-protein] C-acyltransferase (decarboxylating), EC 2.3.1.179, 2.3.1.41
   H+ + Hexanoyl-ACP + Malonyl-acyl-carrierprotein- => CO2 + 3-oxooctanoyl-acp + ACP  (cytosol)
   Genes: k141_21677_2006_1065 or k141_9201_3283_2060
   KEGG R04957; MetaNetX MNXR109248

15. (3R)-3-Hydroxyoctanoyl-[acyl-carrier-protein]:NADP+ oxidoreductase, EC 1.1.1.100
   NADP + (R)-3-Hydroxyoctanoyl-[acyl-carrier protein] <=> H+ + NADPH + 3-oxooctanoyl-acp  (cytosol)
   Genes: k141_9201_4581_3847
   KEGG R04536; MetaNetX MNXR94953

16. Decanoyl-[acyl-carrier protein]:malonyl-CoA C-acyltransferase(decarboxylating, oxoacyl- and enoyl-reducing), EC 1.3.1.9
   H+ + NADH + (2E)-Decenoyl-[acp] => NAD + Decanoyl-ACP  (cytosol)
   Genes: k141_21677_755_18
   KEGG R04961; MetaNetX MNXR109252

17. Decanoyl-[acyl-carrier protein]:malonyl-[acyl-carrier-protein] C-acyltransferase (decarboxylating), EC 2.3.1.179, 2.3.1.41
   H+ + Decanoyl-ACP + Malonyl-acyl-carrierprotein- => CO2 + 3-oxododecanoyl-acp + ACP  (cytosol)
   Genes: k141_21677_2006_1065 or k141_9201_3283_2060
   KEGG R04963; MetaNetX MNXR109254

18. (3R)-3-Hydroxydodecanoyl-[acyl-carrier-protein]:NADP+ oxidoreductase, EC 1.1.1.100
   NADP + D-3-Hydroxydodecanoyl-[acp] <=> H+ + NADPH + 3-oxododecanoyl-acp  (cytosol)
   Genes: k141_9201_4581_3847
   KEGG R04964; MetaNetX MNXR94942

19. Hexadecanoyl-[acyl-carrier protein]:malonyl-CoA C-acyltransferase(decarboxylating, oxoacyl- and enoyl-reducing), EC 1.3.1.9
   H+ + NADH + (2E)-Hexadecenoyl-[acp] => NAD + hexadecanoyl-acp  (cytosol)
   Genes: k141_21677_755_18
   KEGG R04969; MetaNetX MNXR109258

20. (3R)-3-Hydroxybutanoyl-[acyl-carrier protein]:NADP+ oxidoreductase, EC 1.1.1.100
   NADP + (R)-3-Hydroxybutanoyl-[acyl-carrier protein] <=> H+ + NADPH + Acetoacetyl-ACP  (cytosol)
   Genes: k141_9201_4581_3847
   KEGG R04533; MetaNetX MNXR94951

21. acyl-[acyl-carrier-protein]:NAD+ oxidoreductase, EC 1.3.1.9
   H+ + NADH + trans-2,3-Dehydroacyl-[acyl-carrier protein] => NAD + Acyl-[acyl-carrier protein]  (cytosol)
   Genes: k141_21677_755_18
   KEGG R01403; MetaNetX MNXR106970

22. rxn07579, EC 1.3.1.9
   H+ + NADH + (2E)-Octadecenoyl-[acp] => NAD + Stearoyl-[acyl-carrier protein]  (cytosol)
   Genes: k141_21677_755_18
   KEGG R07765; MetaNetX MNXR111353

23. 3-oxoacyl-[acyl-carrier-protein] synthase (n-C12:1), EC 2.3.1.179, 2.3.1.41
   H+ + Malonyl-acyl-carrierprotein- + cis-dec-3-enoyl-[acyl-carrier protein] => CO2 + ACP + 3-oxo-cis-dodec-5-enoyl-[acyl-carrier protein]  (cytosol)
   Genes: k141_9201_3283_2060

24. 3-oxoacyl-[acyl-carrier-protein] reductase (n-C12:1), EC 1.1.1.100
   H+ + NADPH + 3-oxo-cis-dodec-5-enoyl-[acyl-carrier protein] <=> NADP + (R)-3-hydroxy-cis-dodec-5-enoyl-[acyl-carrier protein]  (cytosol)
   Genes: k141_9201_4581_3847

25. enoyl-[acyl-carrier-protein] reductase (NADH) (n-C12:1), EC 1.3.1.9
   H+ + NADH + trans-3-cis-5-dodecenoyl-[acyl-carrier protein] <=> NAD + cis-dodec-5-enoyl-[acyl-carrier protein]  (cytosol)
   Genes: k141_21677_755_18

26. 3-oxoacyl-[acyl-carrier-protein] synthase (n-C14:1), EC 2.3.1.179, 2.3.1.41
   H+ + Malonyl-acyl-carrierprotein- + cis-dodec-5-enoyl-[acyl-carrier protein] => CO2 + ACP + 3-oxo-cis-myristol-7-eoyl-[acyl-carrier protein]  (cytosol)
   Genes: k141_9201_3283_2060

27. 3-oxoacyl-[acyl-carrier-protein] reductase (n-C14:1), EC 1.1.1.100
   H+ + NADPH + 3-oxo-cis-myristol-7-eoyl-[acyl-carrier protein] <=> NADP + (R)-3-hydroxy-cis-myristol-7-eoyl-[acyl-carrier protein]  (cytosol)
   Genes: k141_9201_4581_3847

28. enoyl-[acyl-carrier-protein] reductase (NADH) (n-C14:1), EC 1.3.1.9
   H+ + NADH + trans-3-cis-7-myristoleoyl-[acyl-carrier protein] <=> NAD + Tetradecenoyl-ACP  (cytosol)
   Genes: k141_21677_755_18

29. 3-oxoacyl-[acyl-carrier-protein] synthase (n-C16:1), EC 2.3.1.179, 2.3.1.41
   H+ + Malonyl-acyl-carrierprotein- + Tetradecenoyl-ACP => CO2 + ACP + 3-oxo-cis-palm-9-eoyl-[acyl-carrier protein]  (cytosol)
   Genes: k141_9201_3283_2060

30. 3-oxoacyl-[acyl-carrier-protein] reductase (n-C16:1), EC 1.1.1.100
   H+ + NADPH + 3-oxo-cis-palm-9-eoyl-[acyl-carrier protein] <=> NADP + (R)-3-hydroxy-cis-palm-9-eoyl-[acyl-carrier protein]  (cytosol)
   Genes: k141_9201_4581_3847

31. trans hexadecenoyl-[acp] reductase, EC 1.3.1.9
   H+ + NADH + (2E)-Hexadecenoyl-[acp] => NAD + Palmitoyl-ACP  (cytosol)
   Genes: k141_21677_755_18

32. 3-oxoacyl-[acyl-carrier-protein] synthase (n-C18:0), EC 2.3.1.179, 2.3.1.41
   H+ + Malonyl-acyl-carrierprotein- + Palmitoyl-ACP => CO2 + ACP + 3-Oxooctadecanoyl-[acyl-carrier protein]  (cytosol)
   Genes: k141_9201_3283_2060

33. 3-oxoacyl-[acyl-carrier-protein] reductase (n-C18:0), EC 1.1.1.100
   H+ + NADPH + 3-Oxooctadecanoyl-[acyl-carrier protein] <=> NADP + R-3-Hydroxyoctadecanoyl-acyl-carrierprotein-  (cytosol)
   Genes: k141_9201_4581_3847

34. enoyl-[acyl-carrier-protein] reductase (NADH) (n-C16:1), EC 1.3.1.9
   H+ + NADH + trans-3-cis-9-palmitoleoyl-[acyl-carrier protein] <=> NAD + Hexadecenoyl-ACP  (cytosol)
   Genes: k141_21677_755_18

35. 3-oxoacyl-[acyl-carrier-protein] synthase (n-C18:1), EC 2.3.1.179, 2.3.1.41
   H+ + Malonyl-acyl-carrierprotein- + Hexadecenoyl-ACP => CO2 + ACP + 3-oxo-cis-vacc-11-enoyl-[acyl-carrier protein]  (cytosol)
   Genes: k141_9201_3283_2060

36. 3-oxoacyl-[acyl-carrier-protein] reductase (n-C18:1), EC 1.1.1.100
   H+ + NADPH + 3-oxo-cis-vacc-11-enoyl-[acyl-carrier protein] <=> NADP + (R)-3-hydroxy-cis-vacc-11-enoyl-[acyl-carrier protein]  (cytosol)
   Genes: k141_9201_4581_3847

37. enoyl-[acyl-carrier-protein] reductase (NADH) (n-C18:1), EC 1.3.1.9
   H+ + NADH + trans-3-cis-11-vacceoyl-[acyl-carrier protein] <=> NAD + Octadecenoyl-ACP  (cytosol)
   Genes: k141_21677_755_18

38. b-ketoacyl synthetase (Iso-C14:0), EC 2.3.1.179, 2.3.1.41
   12 H+ + 8 NADPH + 4 Malonyl-acyl-carrierprotein- + Iso-C6:0 ACP => 4 H2O + 4 CO2 + 8 NADP + 4 ACP + Iso-C14:0 ACP  (cytosol)
   Genes: k141_9201_3283_2060

39. b-ketoacyl synthetase (Iso-C15:0), EC 2.3.1.179, 2.3.1.41
   12 H+ + 8 NADPH + 4 Malonyl-acyl-carrierprotein- + Iso-C7:0 ACP => 4 H2O + 4 CO2 + 8 NADP + 4 ACP + iso-C15:0 ACP  (cytosol)
   Genes: k141_9201_3283_2060

40. b-ketoacyl synthetase (C15:0), EC 2.3.1.179, 2.3.1.41
   15 H+ + 10 NADPH + 5 Malonyl-acyl-carrierprotein- + Fatty Acid (n-C5:0 ACP) => 5 H2O + 5 CO2 + 10 NADP + 5 ACP + pentadecanoyl-ACP (n-C15:0ACP)  (cytosol)
   Genes: k141_9201_3283_2060

41. b-ketoacyl synthetase (Iso-C16:0), EC 2.3.1.179, 2.3.1.41
   15 H+ + 10 NADPH + 5 Malonyl-acyl-carrierprotein- + Iso-C6:0 ACP => 5 H2O + 5 CO2 + 10 NADP + 5 ACP + Iso-C16:0 ACP  (cytosol)
   Genes: k141_9201_3283_2060

42. b-ketoacyl synthetase (C17:0), EC 2.3.1.179, 2.3.1.41
   18 H+ + 12 NADPH + 6 Malonyl-acyl-carrierprotein- + Fatty Acid (n-C5:0 ACP) => 6 H2O + 6 CO2 + 12 NADP + 6 ACP + heptadecanoyl-ACP (n-C17:0ACP)  (cytosol)
   Genes: k141_9201_3283_2060

43. MALONYL-ACPDECARBOX-RXN, EC 2.3.1.179, 2.3.1.41
   H+ + Malonyl-acyl-carrierprotein- => CO2 + Acetyl-ACP  (cytosol)
   Genes: k141_9201_3283_2060

44. Acyl-[acyl-carrier-protein]:malonyl-[acyl-carrier-protein] C-acyltransferase (decarboxylating), EC 2.3.1.179, 2.3.1.41
   H+ + Malonyl-acyl-carrierprotein- + Acetyl-ACP => CO2 + Acetoacetyl-ACP + ACP  (cytosol)
   Genes: k141_21677_2006_1065 or k141_9201_3283_2060
   KEGG R04355; MetaNetX MNXR100912

Genes: k141_21677_755_18, k141_9201_4581_3847, k141_21677_2006_1065, k141_9201_3283_2060

Subsystem: 8-amino-7-oxononanoate biosynthesis I